Streptococcus_pneumoniae_R6_SEED_model (yw595/SEED): Sucrose Metabolism
Organism: Streptococcus pneumoniae R6
4 reactions and 4 genes.

1. ATP:alpha-D-glucose-1-phosphate adenyltransferase (rxn00695), EC 2.7.7.27
   ATP + Glucose-1-phosphate <-> PPi + ADPglucose  (cytosol)
   Genes: peg.1030 and peg.1031

2. UTP:alpha-D-glucose-1-phosphate uridylyltransferase (rxn00213), EC 2.7.7.9
   UTP + Glucose-1-phosphate <-> PPi + UDP-glucose  (cytosol)
   Genes: peg.1900

3. ATP:D-glucose 6-phosphotransferase (rxn01169), EC 2.7.1.1
   ATP + beta-D-Glucose <-> ADP + beta-D-Glucose 6-phosphate  (cytosol)
   Genes: peg.584

4. ATP:D-glucose 6-phosphotransferase (rxn00216), EC 2.7.1.2
   ATP + D-Glucose <-> ADP + D-glucose-6-phosphate  (cytosol)
   Genes: peg.584